One subsystem of 487.3172 (emmamglass/ProbioticsAndWomensHealth), a genome-scale metabolic model of Neisseria meningitidis: 7 reactions and 8 genes.
The model file names no subsystems; reactions are grouped by the subsystem or pathway that their identifiers have in BiGG, VMH, KEGG or MetaCyc, so a group may be only a fragment of its pathway.
Gene identifiers with a prefix, such as dat:HRM2_08670, appear to be sequence matches in KEGG and can belong to other species.

reaction | equation | compartment | EC | gene rule | PMID
Protein-N(pai)-phosphohistidine:sugar N(pai)-phosphotransferase | D-Mannitol + Protein N-pros-phosphohistidine <-> 1-O-phosphonato-D-mannitol + Protein histidine | cytosol | 2.7.1.69 | dat:HRM2_08670 | -
Protein-N(pai)-phosphohistidine:sugar N(pai)-phosphotransferase | D-Fructose + Protein N-pros-phosphohistidine <-> D-fructose-1-phosphate + Protein histidine | cytosol | 2.7.1.69 | pra:PALO_11160 | -
D-Fructose 1-phosphate D-glyceraldehyde-3-phosphate-lyase | D-fructose-1-phosphate <-> D-Glyceraldehyde + Glycerone-phosphate | cytosol | 4.1.2.13 | nmd:NMBG2136_0351 | -
Protein-N(pai)-phosphohistidine:sugar N(pai)-phosphotransferase | beta-D-Mannose + Protein N-pros-phosphohistidine <-> D-mannose-6-phosphate + Protein histidine | cytosol | 2.7.1.69 | nmp:NMBB_2350 | -
D-Mannose 6-phosphate 1,6-phosphomutase | D-Mannose1-phosphate <-> D-mannose-6-phosphate | cytosol | 5.4.2.8 | nmm:NMBM01240149_1299 | -
D-Mannitol:NAD+ 2-oxidoreductase | NAD + D-Mannitol <-> NADH + H+ + D-Fructose | cytosol | 1.1.1.11, 1.1.1.124, 1.1.1.138 | bid:Bind_3797 | -
Mannose-1-Phosphate Guanylyltransferase | D-Mannose1-phosphate + GTP -> GDP-mannose + PPi | cytosol | 2.7.7.13 | nde:NIDE3388 or ful:C4N20_04100 | -

Subsystem: Fructose and mannose metabolism